AGORA2 Streptococcus mutans 66 2A: Xenobiotics metabolism
Organism: Streptococcus mutans 66 2A
27 reactions and 16 genes.

reaction | equation | compartment | EC | gene rule | PMID
alcophosphamide:NAD+ oxidoreductase | Aldophosphamide + H+ + NADH ⇌ Alcophosphamide + NAD+ | cytosol | - | SMU94_RS05445 or SMU94_RS00320 | -
2-carboxybenzaldehyde dehydrogenase | H2O + NAD+ + o-Formylbenzoic acid ⇌ 2 H+ + NADH + Phthalate | cytosol | - | WP_002286702.1 or SMU94_RS08920 | -
cis-3-Chloro-2-propene-1-ol:NAD+ oxidoreductase | cis-3-Chloro-2-propene-1-ol + NAD+ ⇌ cis-3-Chloroallyl aldehyde + H+ + NADH | cytosol | - | SMU94_RS00320 or SMU94_RS05445 | -
Cyromazine hydrolase | Cyclopropylmelamine + H2O + H+ ⇌ N-Cyclopropylammeline + Ammonium | cytosol | - | SMU94_RS00515 | -
N-Cyclopropylammeline Hydrolase | N-Cyclopropylammeline + H2O + H+ ⇌ N-Cyclopropylammelide + Ammonium | cytosol | - | SMU94_RS00515 | -
N-Cyclopropylammelide Hydrolase | N-Cyclopropylammelide + H2O + H+ ⇌ Cyanuric acid + Cyclopropylamine | cytosol | - | SMU94_RS00515 | -
Dichloromethane chloride-lyase (chloride-hydrolysing) | Dichloromethane + H2O ⇌ 2 Hydrochloric Acid + formaldehyde | cytosol | - | SMU94_RS07350 | -
formaldehyde:NAD+ oxidoreductase (mycothiol-formylating) | formaldehyde + Mycothiol + NAD+ ⇌ H+ + NADH + S-Formylmycothiol | cytosol | - | SMU94_RS08920 or WP_002286702.1 | -
5-deoxy-5-fluorocytidine aminohydrolase | 5-Deoxy-5-fluorocytidine + H2O + H+ ⇌ 5-Deoxy-5-fluorouridine + Ammonium | cytosol | - | SMU94_RS00870 | -
N-Formimino-L-aspartate hydroxylase | N-Formimino-L-aspartate ⇌ H2O + Imidazolone acetate | cytosol | - | SMU94_RS03365 | -
5-fluorouridine monophosphate:diphosphate phospho-alpha-D-ribosyl-transferase | 5-Fluorouracil + H+ + 5-Phospho-alpha-D-ribose 1-diphosphate ⇌ 5-Fluorouridine monophosphate + Diphosphate | cytosol | - | SMU94_RS02745 or WP_002284524.1 | -
2-Hydroxy-cyclohexan-1-one amidohydrolase | epsilon-Caprolactam + H2O ⇌ 6-Aminohexanoate | cytosol | - | SMU94_RS03365 | -
Trichloroethanol:NAD+ Oxidoreductase | Chloral Hydrate + H+ + NADH → Trichloroethanol + H2O + NAD+ | cytosol | 1.1.1.1 | SMU94_RS05445 or SMU94_RS00320 | -
4-Hydroxymethylsalicylaldehyde: NAD+ Oxidoreductase | 2-Hydroxy-4-hydroxymethyl-benzaldehyde + H2O + NAD+ ⇌ 4-Hydroxymethylsalicylate + 2 H+ + NADH | cytosol | - | WP_002286702.1 or SMU94_RS08920 | -
1-Hydroxy-2-naphthaldehyde: NAD+ Oxidoreductase | 1-Hydroxy-2-naphthaldehyde + H2O + NAD+ ⇌ 1-Hydroxy-2-naphthoate + 2 H+ + NADH | cytosol | - | WP_002286702.1 or SMU94_RS08920 | -
2-hydroxy-6-oxocyclohexane-1-carbonyl-CoA hydrolase (decyclizing) | 6-Oxo-2-hydroxycyclohexane-1-carboxyl-CoA + H2O ⇌ 3-Hydroxypimelyl-CoA + H+ | cytosol | - | fghA [WP_002280272.1] or SMU94_RS01730 | -
4-hydroxy-5-phenyltetrahydro-1,3-oxazin-2-one:NAD+ oxidoreductase | 4-Hydroxy-5-phenyltetrahydro-1,3-oxazin-2-one + NAD+ ⇌ 5-Phenyl-1,3-oxazinane-2,4-dione + H+ + NADH | cytosol | - | SMU94_RS00320 or SMU94_RS05445 | -
3-Isopropylbut-3-enoyl-CoA thioesterase | 3-Isopropylbut-3-enoyl-CoA + H2O ⇌ 3-Isopropylbut-3-enoic acid + CoA + 2 H+ | cytosol | - | SMU94_RS01730 or fghA [WP_002280272.1] | -
2-Ketocyclohexane-1-carboxyl-CoA Hydrolase | 2-Oxocyclohexane-1-carbonyl-CoA + H2O ⇌ 2 H+ + Pimeloyl-CoA | cytosol | - | fghA [WP_002280272.1] or SMU94_RS01730 | -
ATP:5-methyldeoxycytidine-5-phosphate phosphotransferase | ATP + Deoxy-5-methylcytidylate ⇌ 5-Methyldeoxycytidine diphosphate + ADP | cytosol | - | WP_002270517.1 | -
3-Methylsalicylaldehyde: NAD+ Oxidoreductase | H2O + 2-Hydroxy-3-methylbenzaldehyde + NAD+ ⇌ 3-Methylsalicylate + 2 H+ + NADH | cytosol | - | WP_002286702.1 or SMU94_RS08920 | -
1-Naphthaldehyde: NAD+ Oxidoreductase | 1-Naphthaldehyde + H2O + NAD+ ⇌ alpha-Naphthoic acid + 2 H+ + NADH | cytosol | - | SMU94_RS08920 or WP_002286702.1 | -
2-Naphthaldehyde: NAD+ Oxidoreductase | 2-Naphthaldehyde + H2O + NAD+ ⇌ beta-Naphthoic acid + 2 H+ + NADH | cytosol | - | SMU94_RS08920 or WP_002286702.1 | -
2-phenyl-1,3-propanediol monocarbamate:NAD+ oxidoreductase | 2-Phenyl-1,3-propanediol monocarbamate + NAD+ ⇌ 3-Carbamoyl-2-phenylpropionaldehyde + H+ + NADH | cytosol | - | SMU94_RS05445 or SMU94_RS00320 | -
trans-3-Chloro-2-propene-1-ol:NAD+ oxidoreductase | NAD+ + trans-3-Chloro-2-propene-1-ol ⇌ H+ + NADH + trans-3-Chloroallyl aldehyde | cytosol | - | SMU94_RS00320 or SMU94_RS05445 | -
6-thioinosine 5-monophosphate:NAD+ oxidoreductase | 6-Thioinosine 5-monophosphate + H2O + NAD+ ⇌ 6-Thioxanthine 5-monophosphate + H+ + NADH | cytosol | - | WP_002262457.1 | -
ATP:viomycin O-phosphotransferase | ATP + Viomycin ⇌ ADP + H+ + O-Phosphoviomycin | cytosol | - | I6L88_RS02015 [WP_002262954.1] or SMU94_RS03570 | -